D-galactose degradation I (Leloir pathway) in an organism or community that the file does not name
Subsystem of miBC2022_Adlercreutzia_agrestimuris_DSM109821-draft (thh32/MiMiC2), a genome-scale metabolic model of an organism or community that the file does not name. It holds 3 reactions and 1 gene.

1. UDPglucose 4-epimerase (rxn00214_c0), EC 5.1.3.2
   UDP-glucose ⇌ UDP-galactose  (cytosol)
   Genes: NODE_1_length_816679_cov_539.332728_731523_730432

2. UDP-N-acetyl-D-glucosamine 4-epimerase (rxn00295_c0), EC 5.1.3.7
   UDP-N-acetylglucosamine ⇌ UDP-N-acetyl-D-galactosamine  (cytosol)
   Genes: NODE_1_length_816679_cov_539.332728_731523_730432

3. dTDPglucose 4-epimerase (rxn02138_c0), EC 5.1.3.2
   dTDPglucose ⇌ dTDP-galactose  (cytosol)
   Genes: NODE_1_length_816679_cov_539.332728_731523_730432